Butanoate metabolism in Bacteroides fragilis
Subsystem of 817.86 (emmamglass/PATHGENN), a genome-scale metabolic model of Bacteroides fragilis. It holds 8 reactions and 5 genes.
The model file names no subsystems; reactions are grouped by the subsystem or pathway that their identifiers have in BiGG, VMH, KEGG or MetaCyc, so a group may be only a fragment of its pathway.
Identifiers like gem:GM21_1110 are KEGG genes, often of other species, which seem to stand in for this genome's matching genes.

reaction | equation | compartment | EC | gene rule | PMID
Butanoyl-Coa:Phosphate Butanoyltransferase | Phosphate + Butyryl-CoA <=> Butanoylphosphate + CoA | cytosol | 2.3.1.19 | gem:GM21_1110 or bfr:BF4337 | -
Atp:Butanoate 1-Phosphotransferase | Butyrate + ATP <=> ADP + Butanoylphosphate | cytosol | 2.7.2.7 | bfs:BF9343_4029 | -
(S,S)-Butane-2,3-diol:NAD+ oxidoreductase | (S,S)-2,3-Butanediol + NAD <=> NADH + H+ + ACTN | cytosol | 1.1.1.76 | rfs:C1I64_07255 | -
Acetoin:NAD+ oxidoreductase | ACTN + NAD <=> DTYL + NADH + H+ | cytosol | 1.1.1.-, 1.1.1.304, 1.1.1.5 | rfs:C1I64_07255 | -
(R)-Acetoin:NAD+ oxidoreductase | (-)-acetoin + NAD <=> NADH + H+ + DTYL | cytosol | 1.1.1.303 | rfs:C1I64_07255 | -
(R,R)-Butane-2,3-diol:NAD+ oxidoreductase | BDOH + NAD <=> NADH + H+ + ACTN | cytosol | 1.1.1.4 | rfs:C1I64_07255 | -
rxn02527 | Butanal + NADH + H+ <=> n-Butanol + NAD | cytosol | 1.1.1.- | alq:C7Y71_002055 | -
ENZRXN-201-RXN | NADPH + H+ + Butanal <=> NADP + n-Butanol | cytosol | 1.1.1.- | alq:C7Y71_002055 | -

Genes: gem:GM21_1110, bfr:BF4337, rfs:C1I64_07255, bfs:BF9343_4029, alq:C7Y71_002055